# Cardiolipin Biosynthesis CL(i-16:0/a-17:0/20:0/i-22:0) (PW436085)

Organism: Mus musculus
Category: Metabolic
Propagated by homology from PW375020

## Summary
Cardiolipin (CL) is an important component of the inner mitochondrial membrane where it constitutes about 20% of the total lipid composition. It is essential for the optimal function of numerous enzymes that are involved in mitochondrial energy metabolism (Wikipedia). Cardiolipin biosynthesis occurs mainly in the mitochondria, but there also exists an alternative synthesis route for CDP-diacylglycerol that takes place in the endoplasmic reticulum. This second route may supplement this pathway. All membrane-localized enzymes are coloured dark green in the image. First, dihydroxyacetone phosphate (or glycerone phosphate) from glycolysis is used by the cytosolic enzyme glycerol-3-phosphate dehydrogenase [NAD(+)] to synthesize sn-glycerol 3-phosphate. Second, the mitochondrial outer membrane enzyme glycerol-3-phosphate acyltransferase esterifies an acyl-group to the sn-1 position of sn-glycerol 3-phosphate to form 1-acyl-sn-glycerol 3-phosphate (lysophosphatidic acid or LPA). Third, the enzyme 1-acyl-sn-glycerol-3-phosphate acyltransferase converts LPA into phosphatidic acid (PA or 1,2-diacyl-sn-glycerol 3-phosphate) by esterifying an acyl-group to the sn-2 position of the glycerol backbone. PA is then transferred to the inner mitochondrial membrane to continue cardiolipin synthesis. Fourth, magnesium-dependent phosphatidate cytidylyltransferase catalyzes the conversion of PA into CDP-diacylglycerol. Fifth, CDP-diacylglycerol--glycerol-3-phosphate 3-phosphatidyltransferase synthesizes phosphatidylglycerophosphate (PGP). Sixth, phosphatidylglycerophosphatase and protein-tyrosine phosphatase dephosphorylates PGP to form phosphatidylglycerol (PG). Last, cardiolipin synthase catalyzes the synthesis of cardiolipin by transferring a phosphatidyl group from a second CDP-diacylglycerol to PG. It requires a divalent metal cation cofactor.

## Proteins
Glycerol-3-phosphate dehydrogenase [NAD(+)], cytoplasmic (Gpd1, P13707); Glycerol-3-phosphate dehydrogenase [NAD(+)], cytoplasmic (Gpd1, Q5DTS5); 1-Acyl-sn-glycerol-3-phosphate acyltransferase epsilon (Agpat5, Q9D1E8); 1-acyl-sn-glycerol-3-phosphate acyltransferase epsilon (Agpat5, Q8CGN6); Phosphatidate cytidylyltransferase 2 (Cds2, Q99L43); Phosphatidate cytidylyltransferase 2 (Cds2, Q6NSU1); CDP-diacylglycerol--glycerol-3-phosphate 3-phosphatidyltransferase, mitochondrial (Pgs1, Q8BHF7); CDP-diacylglycerol--glycerol-3-phosphate 3-phosphatidyltransferase, mitochondrial (Pgs1, Q8R4R7); Phosphatidylglycerophosphatase and protein-tyrosine phosphatase 1 (Ptpmt1, Q66GT5); Phosphatidylglycerophosphatase and protein-tyrosine phosphatase 1 (Ptpmt1, Q9D622); Glycerol-3-phosphate acyltransferase; Cardiolipin synthase

## Genes in the diagram
Gpam, Crls1

## Metabolites
Anteisoheptadecanoyl-CoA; CDP-DG(i-16:0/a-17:0); Coenzyme A; Cytidine monophosphate; Cytidine triphosphate; Dihydroxyacetone phosphate; Glycerol 3-phosphate; Hydrogen Ion; Isohexadecanoyl-CoA; NAD; NADH; PG(16:0/16:0); Phosphate; Pyrophosphate; Water

## Reactions among these elements
1. Dihydroxyacetone phosphate + NADH => Glycerol 3-phosphate + NAD; catalyst: Glycerol-3-phosphate dehydrogenase [NAD(+)], cytoplasmic (Gpd1)